ammonia assimilation cycle II in an organism or community that the file does not name
Subsystem of ecoli (jotech/gapseq), a genome-scale metabolic model of an organism or community that the file does not name. It holds 5 reactions and 6 genes.

1. glutamine synthetase, putative, EC 6.3.1.2
   NH3 + ATP + Undecaprenyl-diphospho-N-acetylmuramoyl-(N-acetylglucosamine)-L-alanyl-D-glutamyl-L-lysyl-D-alanyl-D-alanine -> Phosphate + H+ + ADP + Undecaprenyl-diphospho-N-acetylmuramoyl-(N-acetylglucosamine)-L-alanyl-D-glutaminyl-L-lysyl-D-alanyl-D-alanine  (cytosol)
   Genes: NP_418306.1

2. glutamine synthetase, putative, EC 6.3.1.2
   NH3 + ATP + Undecaprenyl-diphospho-N-acetylmuramoyl--N-acetylglucosamine-L-ala-D-glu-meso-2-6-diaminopimeloyl-D-ala-D-ala -> Phosphate + H+ + ADP + Undecaprenyl-diphospho-N-acetylmuramoyl-(N-acetylglucosamine)-L-alanyl-D-glutaminyl-meso-2,6-diaminopimeloyl-D-alanyl-D-alanine  (cytosol)
   Genes: NP_418306.1

3. L-Glutamate:NADP+ oxidoreductase (deaminating), EC 1.4.1.3, 1.4.1.4
   H2O + NADP + L-Glutamate <-> H+ + NH3 + NADPH + 2-Oxoglutarate  (cytosol)
   Genes: ((NP_416963.1 or NP_417363.2 or NP_417680.1) and NP_417679.2) or NP_416275.1
   KEGG R00248; MetaNetX MNXR100086

4. L-Glutamate:ferredoxin oxidoreductase (transaminating), EC 1.4.7.1
   2 H+ + 2-Oxoglutarate + L-Glutamine + 2 Reducedferredoxin -> 2 L-Glutamate + 2 Oxidizedferredoxin  (cytosol)
   Genes: NP_417679.2

5. L-Glutamate:ammonia ligase (ADP-forming), EC 6.3.1.2
   NH3 + ATP + L-Glutamate -> Phosphate + H+ + ADP + L-Glutamine  (cytosol)
   Genes: NP_418306.1
   KEGG R00253; MetaNetX MNXR100024